Model Exported from COBRA Toolbox (emilpaulitz/PCM): Biosynthesis of various nucleotide sugars
Organism: an organism or community that the file does not name
7 reactions and 17 genes.

reaction | equation | compartment | EC | gene rule | PMID
R06514: dTDP-4-dehydro-6-deoxy-alpha-D-glucose 3,5-epimerase; | dTDP-4-oxo-6-deoxy-D-glucose => dTDP-4-dehydro-beta-L-rhamnose | chloroplast | 5.1.3.13 | Potri.001G112000 or Potri.003G120000 or Potri.018G008800 | -
R02777: dTDP-beta-L-rhamnose:NADP+ 4-oxidoreductase; | NADPH + H+, proton + dTDP-4-dehydro-beta-L-rhamnose => NADP+ + dTDP-L-rhamnose | chloroplast | 1.1.1.133 | Potri.001G112000 or Potri.003G120000 or Potri.018G008800 | -
R00888: GDP-alpha-D-mannose 4,6-hydro-lyase (GDP-4-dehydro-alpha-D-rhamnose-forming); | GDP-mannose => H2O, water + GDP-4-dehydro-6-deoxy-D-mannose | chloroplast | 4.2.1.47 | Potri.005G116200 or Potri.007G013900 | -
R00286: UDP-glucose:NAD+ 6-oxidoreductase | H2O, water + 2 NAD+ + UDP-Glucose => 2 NADH + UDP-glucuronate | chloroplast | 1.1.1.22 | Potri.008G094300 or Potri.010G159800 or Potri.017G092000 or Potri.004G118600 | -
R05692: GDP-L-fucose:NADP+ 4-oxidoreductase (3,5-epimerizing) | NADPH + H+, proton + GDP-4-dehydro-6-deoxy-D-mannose => NADP+ + GDP-L-fucose | chloroplast | 1.1.1.271 | lcl_VAHF01000004.1_prot_TXG64057.1_1633 | -
R00293: UDP-glucose 4,6-hydro-lyase (UDP-4-dehydro-6-deoxy-D-glucose-forming) | UDP-Glucose + 2 H+, proton => H2O, water + UDP-4-dehydro-6-deoxy-D-glucose | chloroplast | 4.2.1.76 | Potri.001G383500 or Potri.011G103700 or Potri.006G272700 | -
R00416: UTP:N-acetyl-alpha-D-glucosamine-1-phosphate uridylyltransferase | Uridine triphosphate + H+, proton + N-Acetyl-alpha-D-glucosamine 1-phosphate => Diphosphate, Pyrophosphate + UDP-N-acetyl-alpha-D-glucosamine | chloroplast | 2.7.7.23 | Potri.001G159700 or Potri.003G074700 or Potri.002G077400 or Potri.005G183200 | -